Ligilactobacillus_salivarius_MAG_01_testmultiplegenomes (TheMEMOLab/SalmonMicrobialGenomeAtlas_SMGA), a genome-scale metabolic model of Ligilactobacillus salivarius: subsystems with one or two reactions
The model file names no subsystems; reactions are grouped by the subsystem or pathway that their identifiers have in BiGG, VMH, KEGG or MetaCyc, so a group may be only a fragment of its pathway.

1. diphosphate phosphohydrolase, EC 3.6.1.1
   H2O + Diphosphate -> H+ + 2 Phosphate  (cytosol)
   Genes: Ligilactobacillus_salivarius_MAG_01__testmultiplegenomes.RAST.CDS.550
Subsystem: (aminomethyl)phosphonate degradation

1. Fe2 plus NAD plus oxidoreductase, EC 1.16.1.7
   H+ + NAD+ + 2 Fe2+ <-> NADH + 2 Iron (Fe3+)  (cytosol)
   Genes: unknown gene
Subsystem: iron reduction and absorption

1. ATP riboflavin 5 phosphotransferase, EC 2.7.1.26
   ATP + Riboflavin <-> H+ + ADP + FMN  (cytosol)
   Genes: Ligilactobacillus_salivarius_MAG_01__testmultiplegenomes.RAST.CDS.1444
2. ATP FMN adenylyltransferase, EC 2.7.7.2
   ATP + FMN -> Diphosphate + FAD  (cytosol)
   Genes: Ligilactobacillus_salivarius_MAG_01__testmultiplegenomes.RAST.CDS.1444
Subsystem: Riboflavin metabolism

1. pyruvate NAD plus 2 oxidoreductase CoA acetylating, EC 1.2.1.-, 1.2.1.M10, 1.2.4.1
   Pyruvate + NAD+ + CoA -> CO2 + NADH + Acetyl-CoA  (cytosol)
   Genes: (Ligilactobacillus_salivarius_MAG_01__testmultiplegenomes.RAST.CDS.2 or Ligilactobacillus_salivarius_MAG_01__testmultiplegenomes.RAST.CDS.1720) or Ligilactobacillus_salivarius_MAG_01__testmultiplegenomes.RAST.CDS.1719 or Ligilactobacillus_salivarius_MAG_01__testmultiplegenomes.RAST.CDS.1717 or Ligilactobacillus_salivarius_MAG_01__testmultiplegenomes.RAST.CDS.1718
Subsystem: pyruvate fermentation to acetate and lactate I

1. acetyl CoA phosphate acetyltransferase, EC 2.3.1.8
   Phosphate + Acetyl-CoA <-> CoA + Acetyl phosphate  (cytosol)
   Genes: Ligilactobacillus_salivarius_MAG_01__testmultiplegenomes.RAST.CDS.1312
2. ATP acetate phosphotransferase, EC 2.7.2.1, 2.7.2.15
   ATP + Acetate <-> ADP + Acetyl phosphate  (cytosol)
   Genes: Ligilactobacillus_salivarius_MAG_01__testmultiplegenomes.RAST.CDS.153 or Ligilactobacillus_salivarius_MAG_01__testmultiplegenomes.RAST.CDS.1396
Subsystem: Taurine and hypotaurine metabolism

1. Acetyl CoA acetyl CoA C acetyltransferase, EC 2.3.1.9
   2 Acetyl-CoA -> CoA + Acetoacetyl-CoA  (cytosol)
   Genes: unknown gene
2. S 3 Hydroxybutanoyl CoA NAD plus oxidoreductase, EC 1.1.1.211, 1.1.1.35
   NAD+ + (S)-3-Hydroxybutanoyl-CoA <-> H+ + NADH + Acetoacetyl-CoA  (cytosol)
   Genes: Ligilactobacillus_salivarius_MAG_01__testmultiplegenomes.RAST.CDS.1830
Subsystem: Fatty Acid Degradation

1. UTP alpha D glucose 1 phosphate uridylyltransferase, EC 2.7.7.9
   UTP + D-Glucose 1-phosphate -> Diphosphate + UDPglucose  (cytosol)
   Genes: Ligilactobacillus_salivarius_MAG_01__testmultiplegenomes.RAST.CDS.368
Subsystem: Pentose and glucuronate interconversions

1. Pyruvate carbon dioxide ligase ADP forming, EC 6.4.1.1
   ATP + Pyruvate + Bicarbonate <-> H+ + ADP + Phosphate + Oxaloacetate  (cytosol)
   Genes: Ligilactobacillus_salivarius_MAG_01__testmultiplegenomes.RAST.CDS.279
2. S malate hydro lyase fumarate forming, EC 4.2.1.2
   L-Malate <-> H2O + Fumarate  (cytosol)
   Genes: Ligilactobacillus_salivarius_MAG_01__testmultiplegenomes.RAST.CDS.149
Subsystem: Citrate cycle (TCA cycle)

1. D fructose 6 phosphate D erythrose 4 phosphate lyase adding phosphate acetyl phosphate forming, EC 4.1.2.22
   Phosphate + D-Fructose 6-phosphate <-> H2O + Acetyl phosphate + D-Erythrose 4-phosphate  (cytosol)
   Genes: Ligilactobacillus_salivarius_MAG_01__testmultiplegenomes.RAST.CDS.361
2. Sedoheptulose 1 7 bisphosphate D glyceraldehyde 3 phosphate lyase, EC 4.1.2.-, 4.1.2.13
   Sedoheptulose 1,7-bisphosphate <-> D-Erythrose 4-phosphate + Dihydroxyacetone phosphate  (cytosol)
   Genes: Ligilactobacillus_salivarius_MAG_01__testmultiplegenomes.RAST.CDS.1203
Subsystem: Carbon fixation in photosynthetic organisms

1. D glucose 6 phosphate NADP plus 1 oxidoreductase, EC 1.1.1.363, 1.1.1.49
   NADP+ + D-Glucose 6-phosphate -> H+ + NADPH + 6-phospho-D-glucono-1,5-lactone  (cytosol)
   Genes: Ligilactobacillus_salivarius_MAG_01__testmultiplegenomes.RAST.CDS.744
Subsystem: pentose phosphate pathway (oxidative branch) I

1. Phosphoenolpyruvate glycerone phosphotransferase, EC 2.7.1.121
   Phosphoenolpyruvate + Dihydroxyacetone <-> Pyruvate + Dihydroxyacetone phosphate  (cytosol)
   Genes: Ligilactobacillus_salivarius_MAG_01__testmultiplegenomes.RAST.CDS.1272 or Ligilactobacillus_salivarius_MAG_01__testmultiplegenomes.RAST.CDS.1620 or Ligilactobacillus_salivarius_MAG_01__testmultiplegenomes.RAST.CDS.1620 or Ligilactobacillus_salivarius_MAG_01__testmultiplegenomes.RAST.CDS.1619 or Ligilactobacillus_salivarius_MAG_01__testmultiplegenomes.RAST.CDS.1618
Subsystem: glycerol degradation V

1. biotin CoA ligase AMP forming, EC 6.2.1.11, 6.3.4.10, 6.3.4.11
   ATP + Biotin -> Diphosphate + Biotinyl 5 AMP  (cytosol)
   Genes: Ligilactobacillus_salivarius_MAG_01__testmultiplegenomes.RAST.CDS.1042
2. Biotinyl 5 AMP apo carboxylase ligase AMP forming, EC 6.3.4.10, 6.3.4.11, 6.3.4.15
   Biotinyl 5 AMP + Apocarboxylase (Lys residue) <-> H+ + AMP + Holocarboxylase (biotin covalent bound to Lys residue of apoC)  (cytosol)
   Genes: Ligilactobacillus_salivarius_MAG_01__testmultiplegenomes.RAST.CDS.1042
Subsystem: Biotin metabolism

1. 1D myo Inositol 1 phosphate phosphohydrolase, EC 3.1.3.25
   H2O + 1D-myo-Inositol 1-phosphate -> Phosphate + Myo-Inositol  (cytosol)
   Genes: Ligilactobacillus_salivarius_MAG_01__testmultiplegenomes.RAST.CDS.285
2. 1D myo Inositol 4 phosphate phosphohydrolase, EC 3.1.3.25
   H2O + 1D-myo-Inositol 4-phosphate -> Phosphate + Myo-Inositol  (cytosol)
   Genes: Ligilactobacillus_salivarius_MAG_01__testmultiplegenomes.RAST.CDS.285
Subsystem: Inositol phosphate metabolism

1. R01652
   H+ + 3-Carboxy-4-methyl-2-oxopentanoate -> CO2 + 4-Methyl-2-oxopentanoate  (cytosol)
   Genes: unknown gene
2. pyruvate 2 oxobutanoate acetaldehydetransferase decarboxylating, EC 2.2.1.6
   H+ + Pyruvate + 2-Oxobutanoate -> CO2 + (S)-2-Aceto-2-hydroxybutanoate  (cytosol)
   Genes: Ligilactobacillus_salivarius_MAG_01__testmultiplegenomes.RAST.CDS.1589
Subsystem: Valine, leucine and isoleucine biosynthesis

1. Glycerate NAD plus oxidoreductase, EC 1.1.1.60
   NAD+ + glyc_R <-> H+ + NADH + 2-Hydroxy-3-oxopropanoate  (cytosol)
   Genes: Ligilactobacillus_salivarius_MAG_01__testmultiplegenomes.RAST.CDS.136
2. Glycerate NADP plus oxidoreductase, EC 1.1.1.60
   NADP+ + glyc_R <-> H+ + NADPH + 2-Hydroxy-3-oxopropanoate  (cytosol)
   Genes: Ligilactobacillus_salivarius_MAG_01__testmultiplegenomes.RAST.CDS.136
Subsystem: Glyoxylate and dicarboxylate metabolism

1. ATP Sedoheptulose 7 phosphate 1 phosphotransferase, EC 2.7.1.11
   ATP + Sedoheptulose 7-phosphate -> H+ + ADP + Sedoheptulose 1,7-bisphosphate  (cytosol)
   Genes: Ligilactobacillus_salivarius_MAG_01__testmultiplegenomes.RAST.CDS.1722
Subsystem: sedoheptulose bisphosphate bypass

1. S 3 Hydroxybutanoyl CoA NADP plus oxidoreductase, EC 1.1.1.157
   H+ + Acetoacetyl-CoA + NADPH -> NADP+ + (S)-3-Hydroxybutanoyl-CoA  (cytosol)
   Genes: Ligilactobacillus_salivarius_MAG_01__testmultiplegenomes.RAST.CDS.1830
2. 4 Carboxymuconolactone carboxy lyase, EC 4.1.1.44
   H+ + 2c25dho -> CO2 + 5-Oxo-4,5-dihydrofuran-2-acetate  (cytosol)
   Genes: Ligilactobacillus_salivarius_MAG_01__testmultiplegenomes.RAST.CDS.881
Subsystem: Benzoate degradation

1. acetyl CoA acetoacetyl CoA C acetyltransferase thioester hydrolysing carboxymethyl forming, EC 2.3.3.10, 4.1.3.5
   H2O + Acetyl-CoA + Acetoacetyl-CoA -> H+ + CoA + Hydroxymethylglutaryl CoA  (cytosol)
   Genes: Ligilactobacillus_salivarius_MAG_01__testmultiplegenomes.RAST.CDS.805
Subsystem: Synthesis and degradation of ketone bodies

1. L Aspartate 4 semialdehyde hydro lyase adding pyruvate and cyclizing, EC 4.2.1.52
   Pyruvate + L-Aspartate 4-semialdehyde -> 2 H2O + H+ + 2,3-Dihydrodipicolinate  (cytosol)
   Genes: Ligilactobacillus_salivarius_MAG_01__testmultiplegenomes.RAST.CDS.298
Subsystem: L-lysine biosynthesis I

1. Hg NADP plus oxidoreductase, EC 1.16.1.1
   NADP+ + hg <-> H+ + NADPH + Mercury charged 2  (cytosol)
   Genes: Ligilactobacillus_salivarius_MAG_01__testmultiplegenomes.RAST.CDS.145
Subsystem: phenylmercury acetate degradation

1. 4 Nitrophenyl phosphate phosphohydrolase, EC 3.1.3.1, 3.1.3.2, 3.1.3.41
   H2O + 4-nitrophenyl phosphate(2-) -> Phosphate + 4-Nitrophenol  (cytosol)
   Genes: Ligilactobacillus_salivarius_MAG_01__testmultiplegenomes.RAST.CDS.154
2. Acylamide aminohydrolase, EC 3.5.1.4
   H2O + bzam -> Ammonium + Benzoate  (cytosol)
   Genes: Ligilactobacillus_salivarius_MAG_01__testmultiplegenomes.RAST.CDS.121
Subsystem: Aminobenzoate degradation

1. Indole 3 acetamide amidohydrolase, EC 3.5.1.4
   H2O + ind3acam -> Ammonium + Indole 3 acetate  (cytosol)
   Genes: Ligilactobacillus_salivarius_MAG_01__testmultiplegenomes.RAST.CDS.121
2. R04293
   2 Amino 3 carboxymuconate semialdehyde -> H2O + Quinolinate  (cytosol)
   Genes: unknown gene
Subsystem: Tryptophan metabolism

1. R04175
   6-Amino-2-oxohexanoate -> H2O + H+ + Delta1-Piperideine-2-carboxylate  (cytosol)
   Genes: unknown gene
Subsystem: Lysine degradation

1. S hydroxyhexanoyl CoA NAD plus oxidoreductase, EC 1.1.1.211, 1.1.1.35
   NAD+ + (S)-3-Hydroxyhexanoyl-CoA <-> H+ + NADH + 3-Oxohexanoyl-CoA  (cytosol)
   Genes: Ligilactobacillus_salivarius_MAG_01__testmultiplegenomes.RAST.CDS.1830
Subsystem: Fatty acid elongation

1. R05551, EC 3.5.1.4
   H2O + Acrylamide -> Ammonium + Acrylic acid  (cytosol)
   Genes: Ligilactobacillus_salivarius_MAG_01__testmultiplegenomes.RAST.CDS.121
Subsystem: Styrene degradation

1. Farnesyl diphosphate Isopentenyl diphosphate farnesyl cistransferase, EC 2.5.1.-
   Isopentenyl diphosphate + Farnesyl diphosphate -> H+ + Diphosphate + Trans,trans,cis-Geranylgeranyl diphosphate  (cytosol)
   Genes: Ligilactobacillus_salivarius_MAG_01__testmultiplegenomes.RAST.CDS.1432
Subsystem: rubber biosynthesis

1. UDP N acetyl D mannosamine N acetyl beta D glucosaminyldiphosphoundecaprenol beta 1 4 N acetylmannosaminyltransferase, EC 2.4.1.187
   UDP-N-acetyl-D-mannosamine + Undecaprenyl diphospho N-acetyl-glucosamine <-> UDP + acbdma14gapuc  (cytosol)
   Genes: Ligilactobacillus_salivarius_MAG_01__testmultiplegenomes.RAST.CDS.1096
Subsystem: poly(ribitol phosphate) wall teichoic acid biosynthesis I (B. subtilis)

1. 2 dehydro D gluconate NADP plus 2 oxidoreductase, EC 1.1.1.274
   NADP+ + 2-Dehydro-D-gluconate <-> H+ + NADPH + 2,5-diketo-D-gluconate  (cytosol)
   Genes: Ligilactobacillus_salivarius_MAG_01__testmultiplegenomes.RAST.CDS.1242
Subsystem: ketogluconate metabolism

1. carbamate hydro lyase, EC 3.5.1.110, 4.2.1.104
   2 H+ + cbmt -> CO2 + Ammonium  (cytosol)
   Genes: unknown gene
Subsystem: Nitrogen metabolism

1. adenosine 3 5 bisphosphate sulfite oxidized thioredoxin oxidoreductase 3 phosphoadenosine 5 phosphosulfate forming, EC 1.8.4.8
   Reduced thioredoxin + 3'-Phosphoadenylyl sulfate -> H+ + Adenosine 3',5'-bisphosphate + Oxidized thioredoxin + Sulfite  (cytosol)
   Genes: Ligilactobacillus_salivarius_MAG_01__testmultiplegenomes.RAST.CDS.322
Subsystem: Sulfur metabolism

1. RXN0 1683cemaizeexpGLYCEROL
   Glycerol [cytosol] <-> Glycerol [extracellular space]
   Genes: Ligilactobacillus_salivarius_MAG_01__testmultiplegenomes.RAST.CDS.1621 or Ligilactobacillus_salivarius_MAG_01__testmultiplegenomes.RAST.CDS.1010 or Ligilactobacillus_salivarius_MAG_01__testmultiplegenomes.RAST.CDS.747
Subsystem: glycerol degradation I

1. S ribosylhomocysteine lyase, EC 4.4.1.21
   S-Ribosyl-L-homocysteine -> 4,5-dihydroxy-2,3-pentanedione + L-Homocysteine  (cytosol)
   Genes: Ligilactobacillus_salivarius_MAG_01__testmultiplegenomes.RAST.CDS.1167
Subsystem: S-adenosyl-L-methionine cycle I

1. ATP lipoate adenylyltransferase, EC 2.7.7.63
   ATP + Lipoate -> Diphosphate + Lipoyl-AMP(1-)  (cytosol)
   Genes: Ligilactobacillus_salivarius_MAG_01__testmultiplegenomes.RAST.CDS.1716
2. ATP lipoate adenylyltransferase, EC 2.7.7.63
   ATP + Lipoate -> Diphosphate + Lipoyl-AMP(1-)  (cytosol)
   Genes: Ligilactobacillus_salivarius_MAG_01__testmultiplegenomes.RAST.CDS.1716
Subsystem: Lipoic acid metabolism

1. acyl acyl carrier protein synthetase n C10 0, EC 6.2.1.20
   ATP + ACP + Decanoate (n-C10:0) -> H+ + Diphosphate + AMP + Decanoyl-ACP (n-C10:0ACP)  (cytosol)
   Genes: Ligilactobacillus_salivarius_MAG_01__testmultiplegenomes.RAST.CDS.1492 or Ligilactobacillus_salivarius_MAG_01__testmultiplegenomes.RAST.CDS.734
Subsystem: 9-decynoate biosynthesis

1. UDP N acetyl D glucosamine undecaprenyl phosphate N acetyl D glucosamine phosphotransferase, EC 2.7.8.33
   UDP-N-acetyl-D-glucosamine + Undecaprenyl phosphate <-> UMP + Undecaprenyl diphospho N-acetyl-glucosamine  (cytosol)
   Genes: Ligilactobacillus_salivarius_MAG_01__testmultiplegenomes.RAST.CDS.1150
Subsystem: enterobacterial common antigen biosynthesis

1. F1 ATPase, EC 3.6.3.14, 7.1.2.2
   ADP [cytosol] + Phosphate [cytosol] + 4 H+ [extracellular space] <-> ATP [cytosol] + H2O [cytosol] + 3 H+ [cytosol]
   Genes: Ligilactobacillus_salivarius_MAG_01__testmultiplegenomes.RAST.CDS.1463 or Ligilactobacillus_salivarius_MAG_01__testmultiplegenomes.RAST.CDS.1462 or (Ligilactobacillus_salivarius_MAG_01__testmultiplegenomes.RAST.CDS.1466 and Ligilactobacillus_salivarius_MAG_01__testmultiplegenomes.RAST.CDS.1465 and Ligilactobacillus_salivarius_MAG_01__testmultiplegenomes.RAST.CDS.1468 and Ligilactobacillus_salivarius_MAG_01__testmultiplegenomes.RAST.CDS.1464 and Ligilactobacillus_salivarius_MAG_01__testmultiplegenomes.RAST.CDS.1467) or Ligilactobacillus_salivarius_MAG_01__testmultiplegenomes.RAST.CDS.1461
Subsystem: ATP biosynthesis

1. 1 4 dihydroxy 2 naphthoate octaprenyltransferase, EC 2.5.1.74
   1,4-Dihydroxy-2-naphthoate + All-trans-Octaprenyl diphosphate -> Diphosphate + CO2 + 2-Demethylmenaquinol 8  (cytosol)
   Genes: unknown gene
Subsystem: superpathway of chorismate metabolism

1. sn glycerol 3 phosphate ubiquinone 8 oxidoreductase, EC 1.1.5.3, 1.1.99.5
   Glycerol 3-phosphate + Ubiquinone-8 -> Dihydroxyacetone phosphate + Ubiquinol-8  (cytosol)
   Genes: Ligilactobacillus_salivarius_MAG_01__testmultiplegenomes.RAST.CDS.1009
2. anaerobic glycerol 3 phosphate dehydrogenase, EC 1.1.5.3, 1.1.99.5
   Glycerol 3-phosphate + 2-Demethylmenaquinone 8 -> Dihydroxyacetone phosphate + 2-Demethylmenaquinol 8  (cytosol)
   Genes: Ligilactobacillus_salivarius_MAG_01__testmultiplegenomes.RAST.CDS.1009
Subsystem: glycerol-3-phosphate to cytochrome bo oxidase electron transfer

1. S methylmethionine homocysteine transmethylase, EC 2.1.1.10
   L-Homocysteine + S-Methyl-L-methionine <-> H+ + 2 L-Methionine  (cytosol)
   Genes: Ligilactobacillus_salivarius_MAG_01__testmultiplegenomes.RAST.CDS.1571
Subsystem: L-methionine salvage from L-homocysteine

1. RXN0 5118c, EC 2.4.-.-
   3 H+ + ADP-L-glycero-D-manno-heptose + KDO(2)-lipid (A) -> ADP + Heptosyl-kdo2-lipidA  (cytosol)
   Genes: unknown gene
2. RXN0 5061c, EC 2.-.-.-
   ADP-L-glycero-D-manno-heptose + Heptosyl-kdo2-lipidA -> ADP + Heptosyl-heptosyl-kdo2-lipidA  (cytosol)
   Genes: unknown gene
Subsystem: Lipid A-core biosynthesis (E. coli K-12)

1. DLACTDEHYDROGFAD RXNcmetaexpCPD 9956, EC 1.1.-.-, 1.1.2.4, 1.1.5.-
   D-Lactate + Ubiquinone-8 -> Pyruvate + Ubiquinol-8  (cytosol)
   Genes: Ligilactobacillus_salivarius_MAG_01__testmultiplegenomes.RAST.CDS.459 or Ligilactobacillus_salivarius_MAG_01__testmultiplegenomes.RAST.CDS.1074
Subsystem: superpathway of methylglyoxal degradation

1. dihydronicotinamide adenine dinucleotide coenzyme Q reductase, EC 1.6.5.2, 1.6.5.3, 1.6.5.9
   H+ + NADH + Ubiquinone-8 -> NAD+ + Ubiquinol-8  (cytosol)
   Genes: Ligilactobacillus_salivarius_MAG_01__testmultiplegenomes.RAST.CDS.1832
Subsystem: aerobic respiration I (cytochrome c)

1. RXN 3341c, EC 1.1.1.343, 1.1.1.44
   NAD+ + 6-Phospho-D-gluconate -> CO2 + NADH + D-Ribulose 5-phosphate  (cytosol)
   Genes: Ligilactobacillus_salivarius_MAG_01__testmultiplegenomes.RAST.CDS.292
Subsystem: heterolactic fermentation

1. S 2 Hydroxy 2 methyl 3 oxobutanoate carboxy lyase, EC 4.1.1.5
   H+ + alac_S -> CO2 + actn_R  (cytosol)
   Genes: Ligilactobacillus_salivarius_MAG_01__testmultiplegenomes.RAST.CDS.1588
Subsystem: Butanoate metabolism

1. thiamin phosphate synthase, EC 2.5.1.3
   2 H+ + 2-Methyl-4-amino-5-hydroxymethylpyrimidine diphosphate + 2-[(2R,5Z)-2-Carboxy-4-methylthiazol-5(2H)-ylidene]ethyl phosphate -> Diphosphate + CO2 + Thiamin monophosphate  (cytosol)
   Genes: Ligilactobacillus_salivarius_MAG_01__testmultiplegenomes.RAST.CDS.505
Subsystem: thiamine diphosphate biosynthesis I (E. coli)

1. RXN 8243c
   Hydrogen peroxide + 6-Amino-2-oxohexanoate -> H2O + CO2 + 5-Aminopentanoate  (cytosol)
   Genes: unknown gene
Subsystem: L-lysine degradation VII

1. maltodextrin phosphorylase, EC 2.4.1.1
   Phosphate + Maltotetraose -> D-Glucose 1-phosphate + Maltotriose  (cytosol)
   Genes: Ligilactobacillus_salivarius_MAG_01__testmultiplegenomes.RAST.CDS.390
Subsystem: glycogen degradation I

1. R_rxn46184, EC 1.2.7.12
   H2O + 2 Oxidized ferredoxin + Formyl-methanofurans <-> H+ + CO2 + 2 Reduced ferredoxin + Methanofurans  (cytosol)
   Genes: Ligilactobacillus_salivarius_MAG_01__testmultiplegenomes.RAST.CDS.1200 or Ligilactobacillus_salivarius_MAG_01__testmultiplegenomes.RAST.CDS.1201
Subsystem: methanogenesis from H2 and CO2